# Cardiolipin Biosynthesis CL(16:1(9Z)/22:5(4Z,7Z,10Z,13Z,16Z)/16:1(9Z)/22:6(4Z,7Z,10Z,13Z,16Z,19Z)) (SMP0027809, PW028686)

Organism: Homo sapiens
Category: Metabolic

## Description
Cardiolipin (CL) is an important component of the inner mitochondrial membrane where it constitutes about 20% of the total lipid composition. It is essential for the optimal function of numerous enzymes that are involved in mitochondrial energy metabolism. (Wikipedia) Cardiolipin biosynthesis occurs mainly in the mitochondria, but there also exists an alternative synthesis route for CDP-diacylglycerol that takes place in the endoplasmic reticulum. This second route may supplement this pathway. All membrane-localized enzymes are coloured dark green in the image. First, dihydroxyacetone phosphate (or glycerone phosphate) from glycolysis is used by the cytosolic enzyme glycerol-3-phosphate dehydrogenase [NAD(+)] to synthesize sn-glycerol 3-phosphate. Second, the mitochondrial outer membrane enzyme glycerol-3-phosphate acyltransferase esterifies an acyl-group to the sn-1 position of sn-glycerol 3-phosphate to form 1-acyl-sn-glycerol 3-phosphate (lysophosphatidic acid or LPA). Third, the enzyme 1-acyl-sn-glycerol-3-phosphate acyltransferase converts LPA into phosphatidic acid (PA or 1,2-diacyl-sn-glycerol 3-phosphate) by esterifying an acyl-group to the sn-2 position of the glycerol backbone. PA is then transferred to the inner mitochondrial membrane to continue cardiolipin synthesis. Fourth, magnesium-dependent phosphatidate cytidylyltransferase catalyzes the conversion of PA into CDP-diacylglycerol. Fifth, CDP-diacylglycerol--glycerol-3-phosphate 3-phosphatidyltransferase synthesizes phosphatidylglycerophosphate (PGP). Sixth, phosphatidylglycerophosphatase and protein-tyrosine phosphatase dephosphorylates PGP to form phosphatidylglycerol (PG). Last, cardiolipin synthase catalyzes the synthesis of cardiolipin by transferring a phosphatidyl group from a second CDP-diacylglycerol to PG. It requires a divalent metal cation cofactor.

## Reactions
1. NADH + Dihydroxyacetone phosphate + Hydrogen Ion => NAD + Glycerol 3-phosphate; catalyst: Glycerol-3-phosphate dehydrogenase [NAD(+)], cytoplasmic (GPD1)
2. Palmitoleyl-CoA + Glycerol 3-phosphate => Coenzyme A + LPA(16:1(9Z)/0:0); catalyst: Glycerol-3-phosphate acyltransferase 1, mitochondrial (GPAM)
3. Osbondoyl-CoA + LPA(16:1(9Z)/0:0) => PA(16:1(9Z)/22:5(4Z,7Z,10Z,13Z,16Z)) + Coenzyme A; catalyst: 1-acyl-sn-glycerol-3-phosphate acyltransferase epsilon (AGPAT5)
4. PA(16:1(9Z)/22:5(4Z,7Z,10Z,13Z,16Z)) + Cytidine triphosphate => Pyrophosphate + CDP-DG(16:1(9Z)/22:5(4Z,7Z,10Z,13Z,16Z)); catalyst: Phosphatidate cytidylyltransferase 2 (CDS2); EC 2.7.7.41
5. Glycerol 3-phosphate + CDP-DG(16:1(9Z)/22:5(4Z,7Z,10Z,13Z,16Z)) => Cytidine monophosphate + PGP(16:1(9Z)/22:5(4Z,7Z,10Z,13Z,16Z)); catalyst: CDP-diacylglycerol--glycerol-3-phosphate 3-phosphatidyltransferase, mitochondrial (PGS1); EC 2.7.8.5
6. PGP(16:1(9Z)/22:5(4Z,7Z,10Z,13Z,16Z)) + Water => PG(16:1(9Z)/22:5(4Z,7Z,10Z,13Z,16Z)) + Phosphate; catalyst: Phosphatidylglycerophosphatase and protein-tyrosine phosphatase 1 (PTPMT1)
7. CDP-DG(16:1(9Z)/22:6(4Z,7Z,10Z,13Z,16Z,19Z)) + PG(16:1(9Z)/22:5(4Z,7Z,10Z,13Z,16Z)) => Cytidine monophosphate + CL(16:1(9Z)/22:5(4Z,7Z,10Z,13Z,16Z)/16:1(9Z)/22:6(4Z,7Z,10Z,13Z,16Z,19Z)); catalyst: Cardiolipin synthase (CRLS1)

## Linked pathways
Glycolysis via Dihydroxyacetone phosphate

## Proteins
Phosphatidate cytidylyltransferase 2 (CDS2, O95674); Cardiolipin synthase (CRLS1, Q9UJA2); CDP-diacylglycerol--glycerol-3-phosphate 3-phosphatidyltransferase, mitochondrial (PGS1, Q32NB8); Glycerol-3-phosphate acyltransferase 1, mitochondrial (GPAM, Q9HCL2); Glycerol-3-phosphate dehydrogenase [NAD(+)], cytoplasmic (GPD1, P21695); Phosphatidylglycerophosphatase and protein-tyrosine phosphatase 1 (PTPMT1, Q8WUK0); 1-acyl-sn-glycerol-3-phosphate acyltransferase epsilon (AGPAT5, Q9NUQ2)

## Metabolites
CDP-DG(16:1(9Z)/22:5(4Z,7Z,10Z,13Z,16Z)); CDP-DG(16:1(9Z)/22:6(4Z,7Z,10Z,13Z,16Z,19Z)); CL(16:1(9Z)/22:5(4Z,7Z,10Z,13Z,16Z)/16:1(9Z)/22:6(4Z,7Z,10Z,13Z,16Z,19Z)); Coenzyme A; Cytidine monophosphate; Cytidine triphosphate; Dihydroxyacetone phosphate; Glycerol 3-phosphate; Hydrogen Ion; LPA(16:1(9Z)/0:0); NAD; NADH; Osbondoyl-CoA; PA(16:1(9Z)/22:5(4Z,7Z,10Z,13Z,16Z)); PG(16:1(9Z)/22:5(4Z,7Z,10Z,13Z,16Z)); PGP(16:1(9Z)/22:5(4Z,7Z,10Z,13Z,16Z)); Palmitoleyl-CoA; Phosphate; Pyrophosphate; Water

## References
PMID 16678169, PMID 21173190, PMID 22409430, PMID 18238778, PMID 16460752, PMID 24549054, PMID 7772607, PMID 14702039, PMID 17974005